1235829.3 (emmamglass/PATHGENN): Reactions with no subsystem
Organism: Streptococcus pyogenes A20
39 reactions and 72 genes.
Gene identifiers with a prefix, such as mfe:Mefer_0878, appear to be sequence matches in KEGG and can belong to other species.

1. precorrin-6Y C5,15-methyltransferase (decarboxylating) (rxn04051_c), EC 2.1.1.132
   2 S-Adenosyl-L-methionine + Cobalt-precorrin 6B ⇌ Cobalt-precorrin 8 + 2 S-Adenosyl-homocysteine + CO2 + H+  (cytosol)
   Genes: mfe:Mefer_0878 or eav:EH197_13965 or ful:C4N20_15065

2. [enzyme]-S-sulfanylcysteine:tRNA-uridine sulfurtransferase(ATP-hydrolysing) (rxn14132_c), EC 2.8.1.4
   tRNA uridine + C15812 + ATP ⇌ tRNA containing s2U + C15811 + PPi + AMP  (cytosol)
   Genes: spy:SPy_2188

3. N-Acetylmuramoyl-Ala amidohydrolase (rxn02875_c), EC 3.5.1.28
   N-Acetylmuramoyl-Ala + H2O ⇌ N-Acetyl-D-muramoate + L-Alanine  (cytosol)
   Genes: cdj:BFC22_03470 or ciu:G4D55_17695 or aur:HMPREF9243_1865 or strn:SNAG_0077 or aoe:Clos_2439

4. Purine-Nucleoside:Phosphate Ribosyltransferase (rxn01684_c), EC 2.4.2.1
   Purine + Ribose 1-phosphate → Nebularine + Phosphate  (cytosol)
   Genes: spy:SPy_0894 or spy:SPy_0892

5. ATP:adenylylsulfate 3'-phosphotransferase (rxn03372_c), EC 2.7.1.25
   Adenylylselenate + ATP ⇌ 3'-Phosphoadenylylselenate + ADP + H+  (cytosol)
   Genes: fer:FNB15_04195 or bvl:BF3285c1_0489 or gur:Gura_3828 or rpe:RPE_1761

6. Citrate Oxaloacetate-Lyase (Forming Acetate From The Pro-S Carboxymethyl Group Of Citrate) (rxn00265_c), EC 4.1.3.6
   Citrate ⇌ Acetate + Oxaloacetate  (cytosol)
   Genes: spy:SPy_1189 or spy:SPy_1186 or spy:SPy_1188

7. O3-Acetyl-L-serine acetate-lyase (adding hydrogen sulfide) (rxn33241_c), EC 2.5.1.47, 2.5.1.49
   H2S2O3 + O-Acetyl-L-serine + trdrd ⇌ Sulfite + Acetate + H+ + L-Cysteine + trdox  (cytosol)
   Genes: spy:SPy_1618 or mbry:B1812_01580

8. Acetate:citrate-(pro-3S)-lyase(thiol-form) ligase (AMP-forming) (rxn06694_c), EC 6.2.1.22
   Citrate (pro-3S)-lyase (thiol form) + ATP + Acetate ⇌ Citrate (pro-3S)-lyase (acetyl form) + PPi + AMP + H+  (cytosol)
   Genes: spz:M5005_Spy0910

9. Hydrogen Sulfide Nadp Oxidoreductase (rxn31408_c)
   3 H2O + NADP + H2S ⇌ NADPH + 5 H+ + Sulfite  (cytosol)
   Genes: rpc:RPC_0660 or ble:BleG1_0799

10. 2'-Deoxyribonucleoside Triphosphate:Oxydized-Thioredoxin 2'-Oxidoreductase (rxn06648_c), EC 1.17.4.2
   2'-Deoxyribonucleoside triphosphate + H2O + trdox ⇌ Ribonucleoside triphosphate + trdrd  (cytosol)
   Genes: cace:CACET_c36640

11. glutathione-disulfide reductase (rxn34789_c), EC 1.8.1.7
   NADH + H+ + Oxidized glutathione ⇌ NAD + 2 GSH  (cytosol)
   Genes: spy:SPy_0813

12. 3'(2'),5'-BISPHOSPHATE-NUCLEOTIDASE-RXN (rxn32810_c), EC 3.1.3.7
   Adenosine 3-5-bisphosphate + H2O → Phosphate + AMP  (cytosol)
   Genes: kst:KSMBR1_2007 or dal:Dalk_2742 or spy:SPy_0720 or roc:HF520_08895

13. UDP-N-acetyl-D-glucosamine:protein-O-beta-N-acetyl-D-glucosaminyl transferase (rxn16520_c), EC 2.4.1.255
   UDP-N-acetylglucosamine + [Protein]-L-serine ⇌ [Protein]-3-O-(N-acetyl-D-glucosaminyl)-L-serine + UDP  (cytosol)
   Genes: boh:AKI39_10420

14. ATP:N-acetyl-D-glucosamine 1-phosphotransferase (rxn15882_c), EC 2.7.1.162
   ATP + N-Acetyl-beta-D-glucosamine ⇌ 2-acetamido-2-deoxy-1-O-phosphonato-alpha-D-glucopyranose + ADP + H+  (cytosol)
   Genes: cgrn:4412665_01849 or sgn:SGRA_0649

15. Monocarboxylic acid amide amidohydrolase (rxn06522_c), EC 3.5.1.4
   Monocarboxylic acid amide + H2O ⇌ Carboxylic acid + NH3  (cytosol)
   Genes: spy:SPy_0902 or lagg:B0E33_10030 or vei:Veis_0353

16. 4-(phosphonooxy)threonine:NAD oxidoreductase (rxn11663_c), EC 1.1.1.262
   NAD + 4-(Phosphonooxy)-threonine → NADH + CO2 + 3-Amino-2-oxopropyl phosphate  (cytosol)
   Genes: rhj:HZY79_12550

17. Udp-Glucose:1,2-Diacyl-3-O-(Alpha-D-Glucopyranosyl)-Sn-Glycerol (1->2) Glucosyltransferase (rxn06869_c), EC 2.4.1.208
   1,2-Diacyl-3-O-(alpha-D-glucopyranosyl)-sn-glycerol + UDP-glucose ⇌ Glcalpha1->2Glcalpha1->3acyl2Gro + UDP  (cytosol)
   Genes: abae:CL176_09770 or spy:SPy_0515

18. Pled (rxn26310_c), EC 2.7.7.65
   2 GTP ⇌ cdiGMP + 2 PPi + 2 H+  (cytosol)
   Genes: pht:BLM14_10260 or asoc:CB4_03438 or pfac:PFJ30894_00939 or mac:MA_2445 or pgo:FSB84_16470 or nam:NAMH_1049

19. 6-Phospho-Beta-D-Glucosyl-(1->4)-D-Glucose 6-Phosphoglucohydrolase (rxn15078_c), EC 3.2.1.86
   cellobiose 6-phoshate + H2O ⇌ beta-D-Glucose + beta-D-Glucose 6-phosphate  (cytosol)
   Genes: spy:SPy_0574 or spy:SPy_1328

20. Udp Glucose Nad 6 Oxidoreductase (rxn31394_c)
   H2O + NAD + UDP-glucose → UDPglucuronate + NADH + 4 H+  (cytosol)
   Genes: spy:SPy_0542 or sst:SSUST3_0748 or spy:SPy_2201

21. tRNA-guanine:queuine tRNA-ribosyltransferase (rxn06485_c), EC 2.4.2.29
   Base Q + tRNA guanine ⇌ tRNA queuine + Guanine  (cytosol)
   Genes: psf:PSE_3210 or spy:SPy_0203

22. Fructokinase (rxn33497_c), EC 2.7.1.1, 2.7.1.4
   ATP + D-Fructose ⇌ ADP + H+ + D-fructose-6-phosphate  (cytosol)
   Genes: spy:SPy_1811

23. CTP:tRNA cytidylyltransferase (rxn16221_c), EC 2.7.7.72
   CTP + tRNA with a 3' cytidine ⇌ tRNA with a 3' CC + PPi + H+  (cytosol)
   Genes: jpo:G7058_11125 or asac:ATHSA_1830 or cni:Calni_0967 or spz:M5005_Spy0673

24. ATP:tRNA adenylyltransferase (rxn16223_c), EC 2.7.7.72
   tRNA with a 3' CC + ATP ⇌ tRNA with a 3' CCA end + PPi + H+  (cytosol)
   Genes: jpo:G7058_11125 or asac:ATHSA_1830 or cni:Calni_0967 or spz:M5005_Spy0673

25. rxn03282 (rxn03282_c), EC 1.1.1.1
   5beta-Cholestane-3alpha,7alpha,26-triol + NAD ⇌ 3alpha,7alpha-Dihydroxy-5beta-cholestan-26-al + NADH + H+  (cytosol)
   Genes: std:SPPN_10495

26. 2-dehydro-L-idonate:NADP+ 5-oxidoreductase (rxn15833_c), EC 1.1.1.274
   2-Dehydro-D-galactonate + NADP ⇌ 2,5-diketo-D-gluconate + NADPH + H+  (cytosol)
   Genes: shy:SHJG_0670

27. Acylphosphatase (rxn34191_c), EC 3.6.1.7
   H2O + 1,3-Bisphospho-D-glycerate → Phosphate + H+ + 3-Phosphoglycerate  (cytosol)
   Genes: spy:SPy_0352

28. Cyanoglycoside glucohydrolase (rxn32425_c), EC 3.2.1.21
   Cyanoglycoside + H2O ⇌ Cyanohydrin + D-Glucose  (cytosol)
   Genes: noa:BKM31_32915 or spy:SPy_1599

29. B-Galactosidase (rxn29965_c), EC 3.2.1.108, 3.2.1.23
   Galactose + D-Glucose → LACT + H2O  (cytosol)
   Genes: spy:SPy_1586

30. Nicotinate Nucleotide Pyrophosphate Phosphoribosyltransferase Carboxylating (rxn31437_c)
   3 Quinolinate + H+ + 5 PRPP → 13 CO + 6 PPi + 3 Nicotinate ribonucleotide  (cytosol)
   Genes: spz:M5005_Spy0170

31. Atp:L-Selenomethione S-Adenosyltransferase (rxn03264_c), EC 2.5.1.6
   H2O + ATP + Selenomethionine ⇌ Se-Adenosylselenomethionine + Phosphate + PPi + H+  (cytosol)
   Genes: spy:SPy_1359 or spy:SPy_0538

32. Dihydrolipoamide Dehydrogenase (rxn38078_c), EC 1.8.1.4
   NAD + Dihydrolipoamide ⇌ NADH + H+ + Lipoamide  (cytosol)
   Genes: spy:SPy_1031

33. PYRUVATEDECARB-RXN (rxn38276_c), EC 1.2.4.1
   Lipoamide + Pyruvate + H+ → CO2 + S-Acetyldihydrolipoamide  (cytosol)
   Genes: spz:M5005_Spy0752 or spy:SPy_1026

34. 3-Methyl-2-Oxobutanoate:Lipoamide Oxidoreductase(Decarboxylating And Acceptor-2-Methylpropanoylating) (rxn30541_c), EC 1.2.4.4
   H+ + 3-Methyl-2-oxobutanoate + Lipoamide → S-(2-Methylpropionyl)-dihydrolipoamide + CO2  (cytosol)
   Genes: phm:PSMK_10410

35. 2-oxoisovalerate dehydrogenase, putative / 3-methyl-2-oxobutanoate dehydrogenase, putative / branched-chain alpha-keto acid dehydrogenase E1 alpha subunit, putative (rxn31250_c), EC 1.2.4.4
   2-Oxo-3-methylvalerate + H+ + Lipoamide ⇌ S-(2-Methylbutanoyl)-dihydrolipoamide + CO2  (cytosol)
   Genes: phm:PSMK_10410

36. Biomass Reaction (biomass_GmPos)
   0.4 Protein biosynthesis + 0.15 RNA transcription + 0.05 DNA replication + 0.05 Lipid + 0.2 Cell Wall polymer + 0.2 Cofactor Pool + 20 H2O + 20 ATP → Biomass + 20 ADP + 20 Phosphate  (cytosol)

37. Hydrogen selenide:NADP+ oxidoreductase (rxn06418_c), EC 1.8.1.2
   3 H2O + 3 NADPH + Selenide → 3 NADP + 10 H+ + Selenite  (cytosol)

38. Acetyl-Coa Carboxylase (Biotin-Dependent) (rxn34705_c), EC 6.4.1.2
   Carboxybiotin-carboxyl-carrier protein + Acetyl-CoA ⇌ Malonyl-CoA + Holo-[carboxylase]  (cytosol)
   Genes: spy:SPy_1743 or spy:SPy_1744

39. biotin carboxylase (rxn34708_c), EC 6.3.4.14
   ATP + H2CO3 + Holo-[carboxylase] ⇌ ADP + Phosphate + H+ + Carboxybiotin-carboxyl-carrier protein  (cytosol)
   Genes: spy:SPy_1745

Genes: mfe:Mefer_0878, eav:EH197_13965, ful:C4N20_15065, spy:SPy_2188, cdj:BFC22_03470, ciu:G4D55_17695, aur:HMPREF9243_1865, strn:SNAG_0077, aoe:Clos_2439, spy:SPy_0894, spy:SPy_0892, fer:FNB15_04195, bvl:BF3285c1_0489, gur:Gura_3828, rpe:RPE_1761, spy:SPy_1189, spy:SPy_1186, spy:SPy_1188, spy:SPy_0813, kst:KSMBR1_2007, dal:Dalk_2742, spy:SPy_0720, roc:HF520_08895, boh:AKI39_10420, cgrn:4412665_01849, sgn:SGRA_0649, spy:SPy_0902, lagg:B0E33_10030, vei:Veis_0353, rhj:HZY79_12550, abae:CL176_09770, spy:SPy_0515, pht:BLM14_10260, asoc:CB4_03438, pfac:PFJ30894_00939, mac:MA_2445, pgo:FSB84_16470, nam:NAMH_1049, spy:SPy_0574, spy:SPy_1328, spy:SPy_0542, sst:SSUST3_0748, spy:SPy_2201, psf:PSE_3210, spy:SPy_0203, spy:SPy_1811, spy:SPy_1618, mbry:B1812_01580, jpo:G7058_11125, asac:ATHSA_1830, cni:Calni_0967, spz:M5005_Spy0673, rpc:RPC_0660, ble:BleG1_0799, std:SPPN_10495, shy:SHJG_0670, spz:M5005_Spy0752, spy:SPy_1026, spy:SPy_0352, spz:M5005_Spy0910, spy:SPy_1586, noa:BKM31_32915, spy:SPy_1599, spy:SPy_1743, spy:SPy_1744, cace:CACET_c36640, spz:M5005_Spy0170, spy:SPy_1359, spy:SPy_0538, phm:PSMK_10410, spy:SPy_1031, spy:SPy_1745